KBase model GCF_000008625.1: Fructose and mannose metabolism
Organism: Aquifex aeolicus VF5
5 reactions and 4 genes.
The model file names no subsystems; reactions are grouped by the subsystem or pathway that their identifiers have in BiGG, VMH, KEGG or MetaCyc, so a group may be only a fragment of its pathway.

- D-fructose-1-phosphate <=> Glycerone-phosphate + D-Glyceraldehyde in the cytosol. D-Fructose 1-phosphate D-glyceraldehyde-3-phosphate-lyase (EC 4.1.2.13), encoded by aq_1390. KEGG R02568.
- D-mannose-6-phosphate <=> D-Mannose1-phosphate in the cytosol. D-Mannose 6-phosphate 1,6-phosphomutase (EC 5.4.2.8), encoded by aq_718. KEGG R01818.
- GTP + D-Mannose1-phosphate <=> PPi + GDP-mannose in the cytosol. GTP:alpha-D-mannose-1-phosphate guanylyltransferase (EC 2.7.7.13), encoded by aq_718. KEGG R00885.
- GDP-mannose => H2O + GDP-4-dehydro-D-rhamnose in the cytosol. GDP-mannose 4,6-hydro-lyase (GDP-4-dehydro-6-deoxy-D-mannose-forming) (EC 4.2.1.47), encoded by aq_1082. KEGG R00888.
- GDP + D-Mannose1-phosphate <=> Phosphate + GDP-mannose in the cytosol. GDP:D-mannose-1-phosphate guanylyltransferase (EC 2.7.7.22), encoded by aq_589. KEGG R00883.

Genes: aq_1082, aq_718, aq_1390, aq_589